Organism: Homo sapiens
Category: Metabolite Pathway / Metabolic

## Description
A triglyceride (TG, triacylglycerol, TAG, or triacylglyceride) is an ester derived from glycerol and three fatty acids. Triglycerides are the main constituents of body fat in humans and other animals, as well as vegetable fat. They are also present in the blood to enable the bidirectional transference of adipose fat and blood glucose from the liver, and are a major component of human skin oils. (Wikipedia) De novo biosynthesis of triglycerides is also known as the phosphatidic acid pathway, and it is mainly associated with the liver and adipose tissue. All membrane-localized enzymes are coloured dark green in the image. First, dihydroxyacetone phosphate (or glycerone phosphate) from glycolysis is used by the cytosolic enzyme glycerol-3-phosphate dehydrogenase [NAD(+)] to synthesize sn-glycerol 3-phosphate. Second, the mitochondrial outer membrane enzyme glycerol-3-phosphate acyltransferase esterifies an acyl-group to the sn-1 position of sn-glycerol 3-phosphate to form 1-acyl-sn-glycerol 3-phosphate (lysophosphatidic acid or LPA). The next three steps are localized to the endoplasmic reticulum membrane. The enzyme 1-acyl-sn-glycerol-3-phosphate acyltransferase converts LPA into phosphatidic acid (1,2-diacyl-sn-glycerol 3-phosphate) by esterifying an acyl-group to the sn-2 position of the glycerol backbone. Next, magnesium-dependent phosphatidate phosphatase catalyzes the conversion of phosphatidic acid into diacylglycerol. Last, the enzyme diacylglycerol O-acyltransferase synthesizes triacylglycerol from diacylglycerol and a fatty acyl-CoA.

## Proteins
Glycerol-3-phosphate acyltransferase 1, mitochondrial (GPAM, Q9HCL2); Glycerol-3-phosphate dehydrogenase [NAD(+)], cytoplasmic (GPD1, P21695); 1-acyl-sn-glycerol-3-phosphate acyltransferase alpha (AGPAT1, Q99943); Diacylglycerol O-acyltransferase 1 (DGAT1, O75907); Phosphatidate phosphatase LPIN1 (LPIN1, Q14693)

## Metabolites
Coenzyme A; DG(20:2(11Z,14Z)/22:5(4Z,7Z,10Z,13Z,16Z)/0:0); Dihydroxyacetone phosphate; Eicosadienoyl-CoA; Glycerol 3-phosphate; Hydrogen Ion; LPA(20:2(11Z,14Z)/0:0); NAD; NADH; Osbondoyl-CoA; PA(20:2(11Z,14Z)/22:5(4Z,7Z,10Z,13Z,16Z)); Phosphate; TG(20:2(11Z,14Z)/22:5(4Z,7Z,10Z,13Z,16Z)/20:2(11Z,14Z)); Water

## Reactions
1. NADH + Dihydroxyacetone phosphate + Hydrogen Ion => NAD + Glycerol 3-phosphate; catalysed by Glycerol-3-phosphate dehydrogenase [NAD(+)], cytoplasmic (GPD1)
2. Eicosadienoyl-CoA + Glycerol 3-phosphate => Coenzyme A + LPA(20:2(11Z,14Z)/0:0); catalysed by Glycerol-3-phosphate acyltransferase 1, mitochondrial (GPAM)
3. Osbondoyl-CoA + LPA(20:2(11Z,14Z)/0:0) => Coenzyme A + PA(20:2(11Z,14Z)/22:5(4Z,7Z,10Z,13Z,16Z)); catalysed by 1-acyl-sn-glycerol-3-phosphate acyltransferase alpha (AGPAT1)
4. Water + PA(20:2(11Z,14Z)/22:5(4Z,7Z,10Z,13Z,16Z)) => DG(20:2(11Z,14Z)/22:5(4Z,7Z,10Z,13Z,16Z)/0:0) + Phosphate; catalysed by Phosphatidate phosphatase LPIN1 (LPIN1)
5. DG(20:2(11Z,14Z)/22:5(4Z,7Z,10Z,13Z,16Z)/0:0) + Eicosadienoyl-CoA => Coenzyme A + TG(20:2(11Z,14Z)/22:5(4Z,7Z,10Z,13Z,16Z)/20:2(11Z,14Z)); catalysed by Diacylglycerol O-acyltransferase 1 (DGAT1)

## Linked pathways
Glycolysis via Dihydroxyacetone phosphate

## References
PMID 18238778, PMID 21873652, PMID 16214399, PMID 8944226, PMID 24549054, PMID 7772607, PMID 14702039, PMID 17974005

Pathway: De Novo Triacylglycerol Biosynthesis TG(20:2(11Z,14Z)/22:5(4Z,7Z,10Z,13Z,16Z)/20:2(11Z,14Z)) (SMP0034798, PW035700)